OptFlux repository model iRC1080: Methane metabolism
Organism: an organism that the file does not name
2 reactions and 3 genes.

reaction | equation | compartment | EC | gene rule | PMID
COORr: carbon-monoxide:acceptor oxidoreductase | Carbon monoxide + FAD + H2O ⇌ CO2 + FADH2 | cytosol | - | CRv4_Au5.s9.g15305.t1 and CRv4_Au5.s9.g15308.t1 | -
MMAOR: methylamine:oxygen oxidoreductase (deaminating) (copper-containing) | H2O + Methylamine + O2 ⇌ Formaldehyde + Hydrogen peroxide + Ammonium | cytosol | - | CRv4_Au5.s1.g987.t1 | -